One subsystem of 28080.85 (emmamglass/Bacterial_Pathogens_GENRE_Database), a genome-scale metabolic model of Campylobacter upsaliensis: 22 reactions and 23 genes.
The model file names no subsystems; reactions are grouped by the subsystem or pathway that their identifiers have in BiGG, VMH, KEGG or MetaCyc, so a group may be only a fragment of its pathway.
Identifiers like esl:O3K_09230 are KEGG genes, often of other species, which seem to stand in for this genome's matching genes.

- H2O + Phosphoenolpyruvate + N-Acetyl-D-mannosamine -> 5-acetamido-3,5-dideoxy-D-glycero-beta-D-galacto-non-2-ulopyranosonate + Phosphate in the cytosol. phosphoenolpyruvate:N-acetyl-D-mannosamine C-(1-carboxyvinyl)transferase (phosphate-hydrolysing, 2-carboxy-2-oxoethyl-forming) (EC 2.5.1.56), encoded by esl:O3K_09230 or cux:CUP3940_0880.
- 5-acetamido-3,5-dideoxy-D-glycero-beta-D-galacto-non-2-ulopyranosonate + CTP -> CMP-N-acetylneuraminate + PPi + H+ in the cytosol. CTP:N-acetylneuraminate cytidylyltransferase (EC 2.7.7.43), encoded by hih:NF38_06255 or cje:Cj1143.
- N-Acetylmannosamine 6-phosphate + H2O + Phosphoenolpyruvate -> N-Acetylneuraminate 9-phosphate + Phosphate in the cytosol. Phosphoenolpyruvate:N-Acetyl-D-Mannosamine-6-Phosphate C-(1-Carboxyvinyl)Transferase (Phosphate-Hydrolysing, 2-Carboxy-2-Oxoethyl-Forming) (EC 2.5.1.56, 2.5.1.57), encoded by esl:O3K_09230 or cux:CUP3940_0880.
- D-Glucosamine phosphate <-> D-Glucosamine1-phosphate in the cytosol. Phosphoglucosamine Mutase (EC 5.4.2.10), encoded by cux:CUP3940_0926.
- Acetyl-CoA + D-Glucosamine1-phosphate -> CoA + H+ + N-Acetyl-D-glucosamine1-phosphate in the cytosol. Glucosamine-1-Phosphate N-Acetyltransferase (EC 2.3.1.157), encoded by cux:CUP3940_0764.
- N-Acetyl-D-glucosamine1-phosphate + UTP <-> PPi + UDP-N-acetylglucosamine in the cytosol. Udp-N-Acetylglucosamine Diphosphorylase (EC 2.7.7.23), encoded by cux:CUP3940_0764.
- UDP-N-acetylglucosamine + Phosphoenolpyruvate -> UDP-N-acetylglucosamine enolpyruvate + Phosphate in the cytosol. Phosphoenolpyruvate:Udp-N-Acetyl-D-Glucosamine 1-Carboxyvinyl-Transferase (EC 2.5.1.7), encoded by cux:CUP3940_0657.
- UDP-MurNAc + NADP <-> NADPH + H+ + UDP-N-acetylglucosamine enolpyruvate in the cytosol. UDP-N-acetylmuramate:NADP+ oxidoreductase (EC 1.1.1.158, 1.3.1.98), encoded by cux:CUP3940_1559.
- UDP-MurNAc + NAD <-> NADH + H+ + UDP-N-acetylglucosamine enolpyruvate in the cytosol. UDP-N-acetylmuramate:NADP+ oxidoreductase (EC 1.1.1.158, 1.3.1.98), encoded by cux:CUP3940_1559.
- UDP-N-acetylglucosamine -> UDP-2-acetamido-2,6-dideoxy-beta-L-arabino-4-hexulose + H2O in the cytosol. Udp-N-Acetylglucosamine Hydro-Lyase (Inverting; Udp-2-Acetamido-2,6-Dideoxy-Beta-L-Arabino-Hexos-4-Ulose-Forming) (EC 4.2.1.115), encoded by gah:GAH_01467 or cux:CUP3940_1332.
- UDP-2-acetamido-4-amino-2,4,6-trideoxy-beta-L-altrose + 2-Oxoglutarate <-> L-Glutamate + UDP-2-acetamido-2,6-dideoxy-beta-L-arabino-4-hexulose in the cytosol. Udp-4-Amino-4,6-Dideoxy-N-Acetyl-Beta-L-Altrosamine:2-Oxoglutarate Aminotransferase (EC 2.6.1.92), encoded by psyt:DSAG12_01861 or cux:CUP3940_1333.
- UDP-L-Ara4O + L-Glutamate <-> UDP-L-Ara4N + 2-Oxoglutarate in the cytosol. rxn07474 (EC 2.6.1.87, 2.6.1.92), encoded by sat:SYN_01128 or arg:QT11_C0001G0506.
- UDP-N-acetylglucosamine <-> UDP-N-acetyl-D-mannosamine in the cytosol. UDP-N-acetyl-D-glucosamine 2-epimerase (EC 5.1.3.14), encoded by tped:TPE_0195 or chri:DK842_11420.
- Acetyl-CoA + UDP-2-acetamido-4-amino-2,4,6-trideoxy-beta-L-altrose -> CoA + H+ + UDP-2,4-bis(acetamido)-2,4,6-trideoxy-beta-L-altropyranose in the cytosol. acetyl-CoA:UDP-4-amino-4,6-dideoxy-N-acetyl-beta-L-altrosamine 4-N-acetyltransferase (EC 2.3.1.-, 2.3.1.202), encoded by cux:CUP3940_0286.
- UDP-2,4-bis(acetamido)-2,4,6-trideoxy-beta-L-altropyranose + H2O <-> 2,4-Bis(acetamido)-2,4,6-trideoxy-beta-L-altropyranose + UDP in the cytosol. UDP-2,4-bis(acetamido)-2,4,6-trideoxy-beta-L-altropyranose hydrolase (EC 3.6.1.57), encoded by cux:CUP3940_0287.
- H2O + Phosphoenolpyruvate + 2,4-Bis(acetamido)-2,4,6-trideoxy-beta-L-altropyranose -> 5,7-Bis(acetylamino)-3,5,7,9-tetradeoxy-L-glycero-alpha-L-manno-2-nonulopyranosonic acid + Phosphate in the cytosol. phosphoenolpyruvate:2,4-bis(acetylamino)-2,4,6-trideoxy-beta-L-altropyranose transferase (phosphate-hydrolysing, 2,7-acetylamino-transfering, 2-carboxy-2-oxoethyl-forming) (EC 2.5.1.97), encoded by cux:CUP3940_1257.
- 5,7-Bis(acetylamino)-3,5,7,9-tetradeoxy-L-glycero-alpha-L-manno-2-nonulopyranosonic acid + CTP -> CMP-5,7-diacetamido-3,5,7,9-tetradeoxy-L-glycero-alpha-L-manno-non-2-ulopyranosonate + PPi + H+ in the cytosol. CTP:pseudaminate cytidylyltransferase (EC 2.7.7.81), encoded by cux:CUP3940_0288.
- H2O <-> N-Acetyl-D-glucosaminide in the cytosol. [1,4-(N-Acetyl-beta-D-glucosaminyl)]n glycanohydrolase (EC 3.2.1.14), encoded by roc:HF520_08005.
- H2O -> N-Acetyl-beta-D-glucosamine in the cytosol. [1,4-(N-Acetyl-beta-D-glucosaminyl)]n glycanohydrolase (EC 3.2.1.14), encoded by roc:HF520_08005.
- NeuNGc + CTP -> CMP-NeuNGc + PPi + H+ in the cytosol. Ctp:N-Glycoloylneuraminate Cytidylyltransferase (EC 2.7.7.43), encoded by hih:NF38_06255 or cje:Cj1143.
- CDP-4-dehydro-3,6-dideoxy-D-glucose + H2O + NAD <-> CDP-4-dehydro-6-deoxy-D-glucose + NADH + H+ in the cytosol. CDP-4-dehydro-3,6-dideoxy-D-glucose:NAD+ 3-oxydoreductase (EC 1.17.1.1), encoded by adn:Alide_3615 or cux:CUP3940_1447.
- H2O + NADP + CDP-4-dehydro-3,6-dideoxy-D-glucose <-> NADPH + H+ + CDP-4-dehydro-6-deoxy-D-glucose in the cytosol. CDP-4-dehydro-3,6-dideoxy-D-glucose:NADP+ 3-oxydoreductase (EC 1.17.1.1), encoded by adn:Alide_3615 or cux:CUP3940_1447.

Genes: esl:O3K_09230, cux:CUP3940_0880, cux:CUP3940_0657, cux:CUP3940_0926, cux:CUP3940_0287, gah:GAH_01467, cux:CUP3940_1332, tped:TPE_0195, chri:DK842_11420, sat:SYN_01128, arg:QT11_C0001G0506, psyt:DSAG12_01861, cux:CUP3940_1333, cux:CUP3940_0286, cux:CUP3940_0288, cux:CUP3940_0764, cux:CUP3940_1559, roc:HF520_08005, hih:NF38_06255, cje:Cj1143, cux:CUP3940_1257, adn:Alide_3615, cux:CUP3940_1447

Subsystem: Amino sugar and nucleotide sugar metabolism